One subsystem of AGORA2 Finegoldia magna ATCC 53516, a genome-scale metabolic model of Finegoldia magna ATCC 53516, version 2.01: 11 reactions and 11 genes.

1. aldehyde dehydrogenase (aminoacetaldehyde, nad[c]), EC 1.2.1.3
   Aminoacetaldehyde + H2O + NAD+ ⇌ Glycine + 2 H+ + NADH  (cytosol)
   Genes: HMPREF0391_RS00015
   MetaNetX MNXR27865

2. acetaldehyde dehydrogenase (acetylating), EC 1.2.1.10
   Acetaldehyde + CoA + NAD+ ⇌ Acetyl-CoA + H+ + NADH  (cytosol)
   Genes: HMPREF0391_RS03770
   MetaNetX MNXR353

3. Pyruvate-flavodoxin oxidoreductase (EC 1.2.7.-), EC 1.2.7.1
   Acetyl-CoA + CO2 + Reduced ferredoxin ⇌ CoA + Oxidized ferredoxin + H+ + Pyruvate  (cytosol)
   Genes: HMPREF0391_RS03520
   MetaNetX MNXR84837

4. pyruvate formate lyase, EC 2.3.1.54
   CoA + Pyruvate → Acetyl-CoA + Formate  (cytosol)
   Genes: HMPREF0391_RS04680 or HMPREF0391_RS04675
   MetaNetX MNXR4175

5. phosphotransacetylase, EC 2.3.1.8
   Acetyl-CoA + phosphate ⇌ Acetyl phosphate + CoA  (cytosol)
   Genes: HMPREF0391_RS05615
   MetaNetX MNXR4502

6. acetate kinase, EC 2.7.2.1
   Acetate + ATP ⇌ Acetyl phosphate + ADP  (cytosol)
   Genes: HMPREF0391_RS08000
   MetaNetX MNXR390

7. alcohol dehydrogenase (glycerol), EC 1.1.1.1
   D-Glyceraldehyde + H+ + NADH ⇌ Glycerol + NAD+  (cytosol)
   Genes: HMPREF0391_RS03770
   MetaNetX MNXR68334

8. alcohol dehydrogenase (butanol), EC 1.1.1.-
   butanol + NAD+ ⇌ Butanal + H+ + NADH  (cytosol)
   Genes: HMPREF0391_RS02085 and unknown gene
   MetaNetX MNXR15352

9. Dihydroxyacetone phosphotransferase, EC 2.7.1.121
   glycerone + Phosphoenolpyruvate → Dihydroxyacetone phosphate + Pyruvate  (cytosol)
   Genes: HMPREF0391_RS00005
   MetaNetX MNXR1539

10. Lactoylglutathione Lyase, EC 4.4.1.5
   Reduced glutathione + methylglyoxal → (R)-S-lactoylglutathionate(1-)  (cytosol)
   Genes: HMPREF0391_RS01535
   Rhea 19072; KEGG R02530; MetaNetX MNXR100355

11. Malic Enzyme (NADP), EC 1.1.1.40
   L-malate + NADP+ → CO2 + NADPH + Pyruvate  (cytosol)
   Genes: HMPREF0391_RS02880
   Rhea 18256; KEGG R00216; MetaNetX MNXR101443

Genes: HMPREF0391_RS00015, HMPREF0391_RS03770, HMPREF0391_RS08000, HMPREF0391_RS02085, HMPREF0391_RS00005, HMPREF0391_RS01535, HMPREF0391_RS02880, HMPREF0391_RS04680, HMPREF0391_RS04675, HMPREF0391_RS03520, HMPREF0391_RS05615

Subsystem: Pyruvate metabolism